Salinibacter ruber DSM 13855 (ModelSEED/ProjectNotebooks): Glycerolipid metabolism
Organism: Salinibacter ruber DSM 13855
4 reactions and 10 genes.
The model file names no subsystems; reactions are grouped by the subsystem or pathway that their identifiers have in BiGG, VMH, KEGG or MetaCyc, so a group may be only a fragment of its pathway.

reaction | equation | compartment | EC | gene rule | PMID
rxn00762: Glycerol:NAD+ oxidoreductase | NAD + Glycerol <=> NADH + H+ + Glycerone | cytosol | 1.1.1.6 | peg_1524 | -
rxn00763: Glycerol:NAD+ oxidoreductase | NAD + Glycerol <=> D-Glyceraldehyde + NADH + H+ | cytosol | 1.1.1.-, 1.1.1.1, 1.1.1.21 | peg_1425 or peg_659 or peg_2184 or peg_1291 | -
rxn01286: D-Glyceraldehyde:NAD+ oxidoreductase | D-Glyceraldehyde + H2O + NAD <=> NADH + Glycerate + 2 H+ | cytosol | 1.2.1.3 | peg_1374 or peg_1686 or peg_1149 or peg_1148 | -
rxn00615: ATP:glycerol 3-phosphotransferase | ATP + Glycerol <=> ADP + Glycerol-3-phosphate | cytosol | 2.7.1.30 | peg_1388 | -